One subsystem of Generic genome-scale metabolic model of Homo sapiens (QuantitativeBiology/ai-hackathon-humangem), a genome-scale metabolic model of Homo sapiens: 21 reactions and 21 genes.

- ATP + tRNA(tyr) + tyrosine => AMP + L-tyrosyl-tRNA(tyr) + PPi in the cytosol. L-Tyrosine:tRNA(Tyr) ligase (AMP-forming) (EC 6.1.1.1), encoded by YARS1. Rhea 10220; KEGG R02918; MetaNetX MNXR146618.
- alanine + ATP + tRNA(ala) => AMP + L-alanyl-tRNA(ala) + PPi in the cytosol. L-Alanine:tRNA(Ala) ligase (AMP-forming) (EC 6.1.1.7), encoded by AARS1. Rhea 12540; KEGG R03038; MetaNetX MNXR147981.
- arginine + ATP + tRNA(arg) => AMP + L-arginyl-tRNA(arg) + PPi in the cytosol. L-Arginine:tRNA(Arg) ligase (AMP-forming) (EC 6.1.1.19), encoded by RARS1. Rhea 20301; KEGG R03646; MetaNetX MNXR153020.
- asparagine + ATP + tRNA(asn) => AMP + L-asparaginyl-tRNA(asn) + PPi in the cytosol. L-Asparagine:tRNA(Asn) ligase (AMP-forming) (EC 6.1.1.22), encoded by NARS1. Rhea 11180; KEGG R03648; MetaNetX MNXR153030.
- aspartate + ATP + tRNA(asp) => AMP + L-aspartyl-tRNA(asp) + PPi in the cytosol. L-Aspartate:tRNA(Asp) ligase (AMP-forming) (EC 6.1.1.12), encoded by DARS1. Rhea 18349; KEGG R05577.
- ATP + cysteine + tRNA(cys) => AMP + L-cysteinyl-tRNA(cys) + PPi in the cytosol. L-Cysteine:tRNA(Cys) ligase (AMP-forming) (EC 6.1.1.16), encoded by CARS1. Rhea 17773; KEGG R03650; MetaNetX MNXR153297.
- ATP + glutamine + tRNA(gln) => AMP + L-glutaminyl-tRNA(gln) + PPi in the cytosol. L-Glutamine:tRNA(Gln) ligase (AMP-forming) (EC 6.1.1.18), encoded by QARS1. Rhea 20121; KEGG R03652; MetaNetX MNXR145063.
- ATP + glutamate + tRNA(glu) => AMP + L-glutamyl-tRNA(glu) + PPi in the cytosol. L-glutamate:tRNA(Glu) ligase (AMP-forming) (EC 6.1.1.17), encoded by EPRS1. Rhea 18397; KEGG R05578; MetaNetX MNXR145083.
- ATP + glycine + tRNA(gly) => AMP + glycyl-tRNA(gly) + PPi in the cytosol. glycine:tRNA(Gly) ligase (AMP-forming) (EC 6.1.1.14), encoded by GARS1. Rhea 16014, 16013; KEGG R03654; MetaNetX MNXR145098.
- ATP + histidine + tRNA(his) => AMP + L-histidyl-tRNA(his) + PPi in the cytosol. L-Histidine:tRNA(His) ligase (AMP-forming) (EC 6.1.1.21), encoded by HARS1. Rhea 17313; KEGG R03655; MetaNetX MNXR145213.
- ATP + isoleucine + tRNA(ile) => AMP + L-isoleucyl-tRNA(ile) + PPi in the cytosol. L-Isoleucine:tRNA(Ile) ligase (AMP-forming) (EC 6.1.1.5), encoded by IARS1. Rhea 11060; KEGG R03656; MetaNetX MNXR145295.
- ATP + leucine + tRNA(leu) => AMP + L-leucyl-tRNA(leu) + PPi in the cytosol. L-Leucine:tRNA(Leu) ligase (AMP-forming) (EC 6.1.1.4), encoded by LARS1. Rhea 11688; KEGG R03657; MetaNetX MNXR145432.
- ATP + lysine + tRNA(lys) => AMP + L-lysyl-tRNA(lys) + PPi in the cytosol. L-lysine:tRNALys ligase (AMP-forming) (EC 6.1.1.6), encoded by KARS1. Rhea 20792; KEGG R03658; MetaNetX MNXR145486.
- ATP + methionine + tRNA(met) => AMP + L-methionyl-tRNA(met) + PPi in the cytosol. L-Methionine:tRNAMet ligase (AMP-forming) (EC 6.1.1.10), encoded by MARS1. Rhea 13481; KEGG R03659; MetaNetX MNXR145600.
- 10-formyl-THF + L-methionyl-tRNA(met) => N-formylmethionyl-tRNA + THF in the cytosol. 10-Formyltetrahydrofolate:L-methionyl-tRNA N-formyltransferase (EC 2.1.2.9), encoded by MTFMT. Rhea 24380; KEGG R03940.
- ATP + phenylalanine + tRNA(phe) => AMP + L-phenylalanyl-tRNA(phe) + PPi in the cytosol. L-Phenylalanine:tRNA(Ala) ligase (AMP-forming) (EC 6.1.1.20), encoded by FARSB and FARSA. Rhea 19413; KEGG R03660; MetaNetX MNXR146001.
- ATP + proline + tRNA(pro) => AMP + L-prolyl-tRNA(pro) + PPi in the cytosol. L-proline:tRNA(Pro) ligase (AMP-forming) (EC 6.1.1.15), encoded by EPRS1. Rhea 14305; KEGG R03661; MetaNetX MNXR146137.
- ATP + serine + tRNA(ser) => AMP + L-seryl-tRNA(ser) + PPi in the cytosol. L-Serine:tRNA(Ser) ligase (AMP-forming) (EC 6.1.1.11), encoded by SARS1. Rhea 12292; KEGG R03662; MetaNetX MNXR146418.
- ATP + threonine + tRNA(thr) => AMP + L-threonyl-tRNA(thr) + PPi in the cytosol. L-Threonine:tRNA(Thr) ligase (AMP-forming) (EC 6.1.1.3), encoded by TARS1. Rhea 24624; KEGG R03663; MetaNetX MNXR146548.
- ATP + tRNA(trp) + tryptophan => AMP + L-tryptophanyl-tRNA(trp) + PPi in the cytosol. L-Tryptophan -tRNA(Trp) ligase (AMP-forming) (EC 6.1.1.2), encoded by WARS1. Rhea 24080; KEGG R03664; MetaNetX MNXR146604.
- ATP + tRNA(val) + valine => AMP + L-valyl-tRNA(val) + PPi in the cytosol. L-Valine:tRNAVal ligase (AMP-forming) (EC 6.1.1.9), encoded by VARS1. Rhea 10704; KEGG R03665; MetaNetX MNXR146738.

Genes: YARS1, AARS1, RARS1, NARS1, DARS1, CARS1, QARS1, EPRS1, GARS1, HARS1, IARS1, LARS1, KARS1, MARS1, MTFMT, FARSB, FARSA, SARS1, TARS1, WARS1, VARS1

Subsystem: Aminoacyl-tRNA biosynthesis